A KEGG organism pathway
Organism: Staphylococcus haemolyticus Sh29/312/L2 (Prokaryotes > Bacteria > Bacilli > Staphylococcus)
Projected from a reference pathway through KEGG orthologs, so not all of it need apply to this organism.

Interactions and regulation (reference wiring, genes placed by orthology):
  Polymyxin B (INN) activates graS.
  graS activates graR.
  graR induces expression of dltB, dltC, dltD, fmtC, ShL2_02082 [vraF] and ShL2_02081 [vraG].
  dltD binds dltB.
  ShL2_02081 [vraG] binds ShL2_02082 [vraF].
  dltC binds D-Alanine.

Genes:
  lytH (ShL2_01171): N-acetylmuramoyl-L-alanine amidase family protein [K01448; EC 3.5.1.28]
  ShL2_01083: Trypsin-like serine endoprotease [K04771; EC 3.4.21.107]
  graS (ShL2_02083): sensor histidine kinase, GraS [K19077; EC 2.7.13.3]
  graR (ShL2_02084): winged helix family two component transcriptional regulator [K19078]
  dltB (ShL2_01880): D-alanine membrane transfer protein [K03739]
  dltC (ShL2_01879): D-alanine-activating enzyme/D-alanine-D-alanyl, dltC protein [K14188; EC 6.1.1.13]
  dltD (ShL2_01878): D-alanine lipoteichoic acid and wall teichoic acid esterification secreted protein [K03740]
  fmtC (ShL2_01426): oxacillin resistance-related FmtC protein [K14205; EC 2.3.2.3]
  ShL2_02082: antimicrobial peptide ABC transporter ATPase [K19079]
  ShL2_02081: permease [K19080]

The pathway described above: Cationic antimicrobial peptide (CAMP) resistance - Staphylococcus haemolyticus Sh29/312/L2
KEGG pathway shh01503
Class: Human Diseases > Drug resistance: antimicrobial

Modules complete in this genome:
  Cationic antimicrobial peptide (CAMP) resistance, lysyl-phosphatidylglycerol (L-PG) synthase MprF (M00726)
  Cationic antimicrobial peptide (CAMP) resistance, VraFG transporter (M00730)
